One subsystem of 418136.12 (emmamglass/PATHGENN), a genome-scale metabolic model of Francisella tularensis subsp. tularensis WY96-3418: 3 reactions and 2 genes.
The model file names no subsystems; reactions are grouped by the subsystem or pathway that their identifiers have in BiGG, VMH, KEGG or MetaCyc, so a group may be only a fragment of its pathway.
The model names genes by KEGG entries, such as ftw:FTW_0938. These are probably homologs, not this organism's own genes.

- Apoprotein + Octanoyl-ACP ⇌ Protein N6-(octanoyl)lysine + H+ + ACP in the cytosol. octanoyl-[acp]:protein N6-octanoyltransferase (EC 2.3.1.181), encoded by ftw:FTW_0938.
- (R)-Lipoic acid + ATP → PPi + Lipoyl-AMP in the cytosol. ATP:lipoate adenylyltransferase (EC 2.7.7.63), encoded by ftq:RO31_0785.
- Lipoyl-AMP + Apoprotein ⇌ Protein N6-(lipoyl)lysine + AMP + 2 H+ in the cytosol. rxn07585 (EC 2.7.7.63), encoded by ftq:RO31_0785.

Subsystem: Lipoic acid metabolism